AGORA 1.03 Lactobacillus mucosae LM1: Glycolysis/gluconeogenesis
Organism: Lactobacillus mucosae LM1
27 reactions and 36 genes.

- ethanol + NAD+ <-> acetaldehyde + H+ + NADH in the cytosol. alcohol dehydrogenase (ethanol) (EC 1.1.1.1, 1.1.1.71), encoded by (g.24465.CDS.1933 or g.24465.CDS.1876 or g.24465.CDS.1368 or g.24465.CDS.163 or g.24465.CDS.1807 or g.24465.CDS.666) or (g.24465.CDS.163 or g.24465.CDS.1368 or g.24465.CDS.1807 or g.24465.CDS.666 or g.24465.CDS.1933 or g.24465.CDS.1876).
- D-Glycerate 2-phosphate <-> H2O + Phosphoenolpyruvate in the cytosol. Enolase (EC 4.2.1.11), encoded by 1130798.3.peg.1257.
- ADP + H+ + Phosphoenolpyruvate -> ATP + pyruvate in the cytosol. Pyruvate Kinase (EC 2.7.1.40), no gene assigned.
- (S)-lactate + NAD+ <-> H+ + NADH + pyruvate in the cytosol. L-Lactate Dehydrogenase (EC 1.1.1.27), encoded by (g.24465.CDS.1700 or g.24465.CDS.1834 or g.24465.CDS.200 or g.24465.CDS.1792 or g.24465.CDS.1344 or g.24465.CDS.702 or g.24465.CDS.254) or (g.24465.CDS.702 or g.24465.CDS.254 or g.24465.CDS.1344 or g.24465.CDS.200 or g.24465.CDS.1792 or g.24465.CDS.1700 or g.24465.CDS.1834).
- H+ + lipoamide + pyruvate -> S-Acetyldihydrolipoamide + CO2 in the cytosol. pyruvate dehydrogenase (lipoamide) (EC 1.2.4.1), no gene assigned.
- S-Acetyldihydrolipoamide + CoA <-> Acetyl-CoA + dihydrolipoamide in the cytosol. pyruvate dehydrogenase (dihydrolipoamide) reversible (EC 2.3.1.12, 2.3.1.168), encoded by g.24465.CDS.294.
- dihydrolipoamide + NAD+ -> H+ + lipoamide + NADH in the cytosol. pyruvate dehydrogenase (dihydrolipoamide dehydrogenase), encoded by g.24465.CDS.456.
- ATP + D-Fructose 1-phosphate -> ADP + D-Fructose 1,6-bisphosphate + H+ in the cytosol. fructose-1-phosphate kinase (EC 2.7.1.56), encoded by g.24465.CDS.1143.
- D-Fructose 1,6-bisphosphate <-> Dihydroxyacetone phosphate + Glyceraldehyde 3-phosphate in the cytosol. Fructose-Bisphosphate Aldolase (EC 4.1.2.13), no gene assigned.
- Dihydroxyacetone phosphate <-> Glyceraldehyde 3-phosphate in the cytosol. Triose-Phosphate Isomerase (EC 5.3.1.1), encoded by 1130798.3.peg.1258.
- Glyceraldehyde 3-phosphate + NAD+ + phosphate <-> 3-Phospho-D-glyceroyl phosphate + H+ + NADH in the cytosol. Glyceraldehyde-3-Phosphate Dehydrogenase (EC 1.2.1.12, 1.2.1.59), encoded by 1130798.3.peg.1260.
- 3-Phospho-D-glyceroyl phosphate <-> 2,3-bisphosphonato-D-glycerate(5-) + H+ in the cytosol. Diphosphoglyceromutase (EC 5.4.2.4), encoded by g.24465.CDS.1002.
- 3-Phospho-D-glycerate + ATP <-> 3-Phospho-D-glyceroyl phosphate + ADP in the cytosol. Phosphoglycerate Kinase (EC 2.7.2.3), encoded by 1130798.3.peg.1259.
- D-Fructose 1,6-bisphosphate + H2O -> D-Fructose 6-phosphate + phosphate in the cytosol. Fructose-Bisphosphatase (EC 3.1.3.11), encoded by g.24465.CDS.201.
- beta-D-glucose 6-phosphate <-> D-Fructose 6-phosphate in the cytosol. beta-D-Glucose 6-phosphate ketol-isomerase (EC 5.3.1.9), encoded by g.24465.CDS.1419.
- ATP + D-Fructose 6-phosphate -> ADP + D-Fructose 1,6-bisphosphate + H+ in the cytosol. Phosphofructokinase (EC 2.7.1.11), encoded by g.24465.CDS.1140 or g.24465.CDS.328 or g.24465.CDS.1872.
- D-Glucose 6-phosphate <-> D-Fructose 6-phosphate in the cytosol. Glucose-6-Phosphate Isomerase (EC 5.3.1.9), encoded by 1130798.3.peg.1187.
- beta D-glucose <-> D-glucose in the cytosol. aldose 1-epimerase (glucose), reversible, encoded by g.24465.CDS.1860.
- ATP + D-glucose -> ADP + D-Glucose 6-phosphate + H+ in the cytosol. Hexokinase (D-Glucose:ATP) (EC 2.7.1.1, 2.7.1.2), encoded by 1130798.3.peg.846.
- D-Glucose 6-phosphate <-> beta-D-glucose 6-phosphate in the cytosol. alpha-D-Glucose 6-phosphate ketol-isomerase (EC 5.1.3.15, 5.3.1.9), encoded by g.24465.CDS.1419.
- beta D-Glucose 1-phosphate <-> beta-D-glucose 6-phosphate in the cytosol. phosphoglucomutase, encoded by g.24465.CDS.417 or g.24465.CDS.417.
- D-Glucose 1-phosphate <-> D-Glucose 6-phosphate in the cytosol. Phosphoglucomutase (EC 5.4.2.2, 5.4.2.5, 5.4.2.8), encoded by g.24465.CDS.417.
- ATP + D-Glucose 1-phosphate + H+ -> ADP alpha-D-glucoside(2-) + Diphosphate in the cytosol. glucose-1-phosphate adenylyltransferase (EC 2.7.7.27), encoded by g.24465.CDS.219 and g.24465.CDS.560.
- ATP + beta D-glucose -> ADP + beta-D-glucose 6-phosphate + H+ in the cytosol. ATPD-glucose 6-phosphotransferase, encoded by g.24465.CDS.353.
- GTP + Oxaloacetate -> CO2 + GDP + Phosphoenolpyruvate in the cytosol. Phosphoenolpyruvate Carboxykinase (GTP), encoded by g.24465.CDS.244.
- ATP + D-Tagatose 6-phosphate -> ADP + H+ + D-Tagatose 1,6-biphosphate in the cytosol. Phosphofructokinase (EC 2.7.1.11, 2.7.1.144, 2.7.1.56), encoded by (g.24465.CDS.1872 or g.24465.CDS.1140 or g.24465.CDS.328) or g.24465.CDS.1143.
- D-Glycerate 2-phosphate <-> 3-Phospho-D-glycerate in the cytosol. Phosphoglycerate Mutase (EC 5.4.2.1, 5.4.2.11, 5.4.2.12), encoded by 1130798.3.peg.1371 or 1130798.3.peg.247.